One subsystem of 486.36 (emmamglass/PATHGENN), a genome-scale metabolic model of Neisseria lactamica: 6 reactions and 9 genes.
The model file names no subsystems; reactions are grouped by the subsystem or pathway that their identifiers have in BiGG, VMH, KEGG or MetaCyc, so a group may be only a fragment of its pathway.
Identifiers like tmai:FVE67_06405 are KEGG genes, often of other species, which seem to stand in for this genome's matching genes.

- Bactoprenyl diphosphate + H2O => Undecaprenylphosphate + Phosphate + 2 H+ in the cytosol. Undecaprenyl-diphosphate phosphohydrolase (EC 3.6.1.27), encoded by tmai:FVE67_06405 or nla:NLA_4580 or psed:DM292_00360.
- UDPMurAc(oyl-L-Ala-D-gamma-Glu-L-Lys-D-Ala-D-Ala) + Undecaprenylphosphate <=> MurAc(oyl-L-Ala-D-gamma-Glu-L-Lys-D-Ala-D-Ala)-diphospho- undecaprenol + UMP in the cytosol. Udpmurac(Oyl-L-Ala-D-Gamma-Glu-L-Lys-D-Ala-D-Ala):Undecaprenyl-Phosphate Phospho-N-Acetylmuramoyl-Pentapeptide-Transferase (EC 2.7.8.13), encoded by ncz:NCTC10294_01271.
- UDP-N-acetylmuramoyl-L-alanyl-D-glutamyl-6-carboxy-L-lysyl-D-alanyl- D-alanine + Undecaprenylphosphate <=> Undecaprenyl-diphospho-N-acetylmuramoyl-L-alanyl-D-glutamyl-meso-2-6-diaminopimeloyl-D-alanyl-D-alanine + UMP in the cytosol. Udp-N-Acetylmuramoyl-L-Alanyl-Gamma-D-Glutamyl-Meso-2,6-Diaminopimeloyl-D-Alanyl-D-Alanine:Undecaprenyl-Phosphate Phospho-N-Acetylmuramoyl-Pentapeptide-Transferase (EC 2.7.8.13), encoded by ncz:NCTC10294_01271.
- Undecaprenyl-diphospho-N-acetylmuramoyl-L-alanyl-D-glutamyl-meso-2-6-diaminopimeloyl-D-alanyl-D-alanine + UDP-N-acetylglucosamine <=> Undecaprenyl-diphospho-N-acetylmuramoyl--N-acetylglucosamine-L-ala-D-glu-meso-2-6-diaminopimeloyl-D-ala-D-ala + UDP in the cytosol. Udp-N-Acetyl-D-Glucosamine:Undecaprenyl-Diphospho-N-Acetylmuramoyl-L-Alanyl-Gamma-D-Glutamyl-Meso-2,6-Diaminopimeloyl-D-Alanyl-D-Alanine 4-Beta-N-Acetylglucosaminlytransferase (EC 2.4.1.227), encoded by nla:NLA_4720.
- UDP-N-acetylglucosamine + MurAc(oyl-L-Ala-D-gamma-Glu-L-Lys-D-Ala-D-Ala)-diphospho- undecaprenol <=> Undecaprenyl-diphospho-N-acetylmuramoyl-(N-acetylglucosamine)-L-alanyl-gamma-D-glutamyl-L-lysyl-D-alanyl-D-alanine + UDP in the cytosol. Udp-N-Acetyl-D-Glucosamine:N-Acetyl-Alpha-D-Muramyl(Oyl-L-Ala-Gamma-D-Glu-L-Lys-D-Ala-D-Ala)-Diphosphoundecaprenol 4-Beta-N-Acetylglucosaminlytransferase (EC 2.4.1.227), encoded by nla:NLA_4720.
- UDP-N-acetylmuramoyl-L-alanyl-D-glutamyl-L-lysine + ATP + Ala-Ala <=> UDP-N-acetylmuramoyl-L-alanyl-D-glutamyl-L-lysyl-D-alanyl-D-alanine + ADP + Phosphate + H+ in the cytosol. Udp-N-Acetylmuramoyl-L-Alanyl-D-Glutamyl-L-Lysine:Alanyl-D-Alanine Ligase (Adp-Forming) (EC 6.3.2.10), encoded by hmo:HM1_1592 or nla:NLA_4660 or halk:CUU95_12670 or net:Neut_0908.

Subsystem: Peptidoglycan biosynthesis